AGORA2 Bacteroides ovatus CL02T12C04, a genome-scale metabolic model of Bacteroides ovatus CL02T12C04: subsystems with one or two reactions

Phosphonate and phosphinate metabolism
1. 2 aminoethylphosphonate pyruvate transaminase (AEPPT), EC 2.6.1.37
   (2-Aminoethyl)phosphonate + Pyruvate -> L-alanine + Phosphonoacetaldehyde  (cytosol)
   Genes: HMPREF1069_RS18150

Ether lipid metabolism
1. Acyl-CoA:1-O-alk-1-enyl-glycero-3-phosphocholine 2-O-acyltransferase (AGPCAT)
   Acyl coenzyme A + 1-Alkenylglycerophosphocholine <-> Choline plasmalogen + Coenzyme A + proton  (cytosol)
   Genes: WP_004321264.1

Stilbene, coumarine and lignin synthesis
1. Beta-D-Glucosyl-2-Coumarinate Glucohydrolase (BDG2HCGHD), EC 3.2.1.21
   cis-beta-D-Glucosyl-2-hydroxycinnamate + Water -> cis-2-coumarate + D-glucose + proton  (cytosol)
   Genes: HMPREF1069_RS06305 or WP_044918168.1 or WP_004320980.1 or WP_004322991.1 or HMPREF1069_RS25760 or HMPREF1069_RS25770 or HMPREF1069_RS15710 or HMPREF1069_RS14395

Atrazine degradation
1. biuret amidohydrolase (BUAMDH)
   Biuret + Water <-> Allophanate + Ammonium  (cytosol)
   Genes: HMPREF1069_RS06515 or def [WP_004297529.1]
2. Biuret amidohydrolase (BURTADH)
   Biuret + Water + proton <-> Carbon dioxide + Ammonium + Urea  (cytosol)
   Genes: HMPREF1069_RS06515 or def [WP_004297529.1]

Transport, extracellular
1. Benzamide diffusion extracellular to periplasm (BZAMtex)
   Benzamide [extracellular space] <-> Benzamide [periplasm]

C5-branched dibasic acid metabolism
1. (3S)-citryl-CoA oxaloacetate-lyase (acetyl-CoA-forming) (CCOAOAAL)
   (3S)-Citryl-CoA <-> Acetyl-CoA + proton + Oxaloacetate  (cytosol)
   Genes: WP_004319095.1 or HMPREF1069_RS02540

Toluene degradation
1. 4-Carboxymethyl-4-methylbut-2-en-1,4-olide methylmutase (CMMBMM)
   4-Methylmuconolactone <-> 3-Methylmuconolactone  (cytosol)
   Genes: purE [WP_004296231.1]

Nicotine degradation
1. 2,3-Dimethylmalate pyruvate-lyase (DMMPL)
   2,3-Dimethylmalate <-> Propionate + Pyruvate  (cytosol)
   Genes: WP_004310001.1
2. Methylitaconate delta2-delta3-isomerase (MACNTDI)
   Methylitaconate <-> 2,3-Dimethylmaleate  (cytosol)
   Genes: WP_004323575.1 or WP_044918753.1

Vitamin C metabolism
1. 2, 3-Dioxo-L-Gulonate Decarboxylase (L-Lyxonate-Forming) (DOGULND1), EC 4.1.1.-
   (4R,5S)-4,5,6-trihydroxy-2,3-dioxohexanoate + Water -> Carbon dioxide + L-lyxonate  (cytosol)
   Genes: WP_004318100.1
2. 2, 3-Dioxo-L-Gulonate Decarboxylase (L-Xylonate-Forming) (DOGULND2), EC 4.1.1.-
   (4R,5S)-4,5,6-trihydroxy-2,3-dioxohexanoate + Water -> Carbon dioxide + L-xylonate  (cytosol)
   Genes: WP_004318100.1

tRNA Charging
1. glutamyl-tRNA reductase (GLUTRR), EC 1.2.1.70
   L-Glutamyl-tRNA(Glu) + proton + Nicotinamide adenine dinucleotide phosphate - reduced -> L-Glutamate 1-semialdehyde + Nicotinamide adenine dinucleotide phosphate + tRNA (Glu)  (cytosol)
2. Glutamyl-tRNA synthetase (GLUTRS), EC 6.1.1.17
   ATP + L-glutamate + tRNA (Glu) -> AMP + L-Glutamyl-tRNA(Glu) + Diphosphate  (cytosol)
   Genes: HMPREF1069_RS30615

Tetrahydrobiopterin metabolism
1. GTP Cyclohydrolase I (GTPCI), EC 3.5.4.16
   GTP + Water -> 7,8-dihydroneopterin 3-triphosphate(4-) + Formate + proton  (cytosol)
   Genes: 997885.3.6283_1.peg

Nitrogen metabolism
1. NADH:hydroxylamine oxidoreductase (HAMNOR)
   Water + Nicotinamide adenine dinucleotide + Ammonium <-> 2 proton + Hydroxylamine + Nicotinamide adenine dinucleotide - reduced  (cytosol)
   Genes: HMPREF1069_RS01760 or hcp [WP_004295731.1]

Xylene degradation
1. 2-Hydroxy-3-carboxy-6-oxo-7-methylocta-2,4-dienoate carboxy-lyase (HCMODCL)
   2-Hydroxy-3-carboxy-6-oxo-7-methylocta-2,4-dienoate + proton <-> 2-Hydroxy-6-oxo-7-methylocta-2,4-dienoate + Carbon dioxide  (cytosol)
   Genes: WP_004318100.1

Glycosphingolipid metabolism
1. Beta-Galactosidase (HMR_0819), EC 3.2.1.23
   gibberellin A1(1-) + Water -> GA2 + D-Galactose  (cytosol)
   Genes: HMPREF1069_RS21760 or HMPREF1069_RS10185 or WP_004318343.1 or HMPREF1069_RS28725 or HMPREF1069_RS02255 or WP_004320894.1 or HMPREF1069_RS20720 or HMPREF1069_RS26205 or HMPREF1069_RS03485 or HMPREF1069_RS10345 or WP_004318333.1 or Bovatus_RS21705 [WP_004301596.1] or HMPREF1069_RS14040 or HMPREF1069_RS20230 or HMPREF1069_RS22535 or HMPREF1069_RS22625 or WP_004322194.1 or HMPREF1069_RS10125 or WP_004320041.1 or HMPREF1069_RS24995 or HMPREF1069_RS24750 or HMPREF1069_RS26220 or WP_044919215.1 or HMPREF1069_RS20865 or HMPREF1069_RS25465 or HMPREF1069_RS17465 or HMPREF1069_RS25400 or HMPREF1069_RS03490 or HMPREF1069_RS10150 or WP_032812025.1 or WP_004322310.1 or WP_004318336.1 or HMPREF1069_RS10075 or lacZ [WP_004298344.1] or WP_004318151.1 or HMPREF1069_RS16760 or HMPREF1069_RS13875 or HMPREF1069_RS03510 or HMPREF1069_RS07365 or HMPREF1069_RS10335 or HMPREF1069_RS22995 or WP_004320149.1 or WP_004323100.1 or WP_004320952.1 or HMPREF1069_RS27840 or HMPREF1069_RS09485 or HMPREF1069_RS26020 or HMPREF1069_RS03385 or HMPREF1069_RS21390 or Bovatus_RS11250 [WP_004323488.1] or Bovatus_RS16935 [WP_004298322.1] or Bovatus_RS18405 [WP_004299719.1] or WP_004319839.1 or HMPREF1069_RS14045 or HMPREF1069_RS24895 or WP_044918880.1 or HMPREF1069_RS17420 or HMPREF1069_RS14050 or HMPREF1069_RS20815 or HMPREF1069_RS13435 or Bovatus_RS19035 [WP_004299901.1] or HMPREF1069_RS10140 or WP_004320080.1

Arachidonic acid metabolism
1. Glutathione Peroxidase (HMR_0960), EC 1.11.1.9
   5(S)-HPETE(1-) + 2 Reduced glutathione -> 5(S)-HETE + Oxidized glutathione + Water  (cytosol)
   Genes: WP_004305419.1

Bile acid synthesis
1. Propanoyl Coenzyme A C-Acyltransferase cytosolic (HMR_1710c)
   3a,7a-Dihydroxy-5b-24-oxocholestanoyl-CoA + Coenzyme A -> chenodeoxycholoyl coenzyme a + Propanoyl-CoA  (cytosol)
   Genes: HMPREF1069_RS07270
2. Alcohol Dehydrogenase Bile Acid Biosynthesis (r0739)
   Nicotinamide adenine dinucleotide + 5beta-cholestane-3alpha,7alpha,26-triol <-> proton + Nicotinamide adenine dinucleotide - reduced + 3alpha,7alpha-dihydroxy-5beta-cholestan-26-al  (cytosol)
   Genes: Bovatus_RS05935 [WP_004300100.1] or HMPREF1069_RS12270

Taurine and hypotaurine metabolism
1. 3-Sulfoalanine Carboxy-Lyase (LCYSTCBOXL), EC 4.1.1.15, 4.1.1.29
   L-cysteate(1-) + proton -> Carbon dioxide + Taurine  (cytosol)
   Genes: speA [WP_004298263.1]
2. L-arginine:taurine amidinotransferase (TAUAT)
   L-arginine + Taurine <-> Ornithine + Taurocyamine  (cytosol)
   Genes: HMPREF1069_RS16825

Histone phosphorylation
1. [Protein]-L-serine epimerase (LSERE)
   Protein serine <-> [Protein]-D-serine  (cytosol)
   Genes: murI [WP_004299778.1] or HMPREF1069_RS20580
2. ATP:protein-L-histidine N(pi)-phosphotransferase (PHPT)
   ATP + Protein histidine -> ADP + proton + Protein N-pros-phosphohistidine  (cytosol)
   Genes: Bovatus_RS18490 [WP_004299738.1] or HMPREF1069_RS20775

Limonene and pinene degradation
1. cis-2-Methyl-5-isopropylhexa-2,5-dienal dehydrogenase (MIPHDDH)
   cis-2-Methyl-5-isopropylhexa-2,5-dienal + Water + Nicotinamide adenine dinucleotide <-> cis-2-Methyl-5-isopropylhexa-2,5-dienoic acid + 2 proton + Nicotinamide adenine dinucleotide - reduced  (cytosol)
   Genes: HMPREF1069_RS20920 or Bovatus_RS18350 [WP_004299708.1]
2. trans-2-Methyl-5-isopropylhexa-2,5-dienal dehydrogenase (TMIPHDH)
   Water + Nicotinamide adenine dinucleotide + trans-2-Methyl-5-isopropylhexa-2,5-dienal <-> 2 proton + Nicotinamide adenine dinucleotide - reduced + trans-2-Methyl-5-isopropylhexa-2,5-dienoic acid  (cytosol)
   Genes: HMPREF1069_RS20920 or Bovatus_RS18350 [WP_004299708.1]

Primary amine metabolism
1. N-Methyl-2-oxoglutaramate methylamidohydrolase (MOGMAH)
   Water + N-Methyl-2-oxoglutaramate <-> 2-Oxoglutarate + methylammonium  (cytosol)
   Genes: WP_004322233.1

Chloroalkane and chloroalkene degradation
1. 3-oxopropanoate synthase (MSAS), EC 4.1.1.-
   Acetaldehyde + Carbon dioxide -> proton + 3-oxopropanoate  (cytosol)
   Genes: WP_004318100.1

O-glycan degradation
1. Sialidase, Cytosol (Neu2) (NEU23)
   GT1b + Water -> N-acetylneuraminate + GD1b  (cytosol)
   Genes: WP_004322977.1 or HMPREF1069_RS08890 or HMPREF1069_RS17470 or WP_004323199.1 or HMPREF1069_RS25990 or HMPREF1069_RS25000 or HMPREF1069_RS27810 or WP_004322936.1 or HMPREF1069_RS31165 or HMPREF1069_RS21150 or HMPREF1069_RS22805 or HMPREF1069_RS15990 or HMPREF1069_RS31160 or WP_004322313.1 or Bovatus_RS14295 [WP_004296513.1] or Bovatus_RS15385 [WP_004298584.1] or HMPREF1069_RS26770 or HMPREF1069_RS26225 or WP_004322928.1 or HMPREF1069_RS14145 or HMPREF1069_RS14965 or HMPREF1069_RS25405 or HMPREF1069_RS25070 or HMPREF1069_RS25350 or HMPREF1069_RS17480 or WP_004321603.1 or HMPREF1069_RS25995 or HMPREF1069_RS25100 or WP_004321601.1 or Bovatus_RS14290 [WP_004296512.1] or WP_004319703.1 or bglX [WP_004323730.1] or WP_008016631.1

Aminophosphonate metabolism
1. phosphonoacetaldehyde hydrolase (PACTH), EC 3.11.1.1
   Water + Phosphonoacetaldehyde -> Acetaldehyde + hydrogenphosphate  (cytosol)
   Genes: phnX [WP_004296789.1] or HMPREF1069_RS18145

Oxidative phosphorylation
1. Inorganic Diphosphatase (PPA), EC 3.6.1.1
   Water + Diphosphate -> proton + 2 hydrogenphosphate  (cytosol)
2. Inorganic Triphosphatase (PPA2), EC 3.6.1.25
   Water + triphosphate(5-) -> proton + hydrogenphosphate + Diphosphate  (cytosol)

Porphyrin and chlorophyll metabolism
1. pheophorbide-a hydrolase (decarboxylating) (PPAH)
   Water + Pheophorbide a <-> Carbon dioxide + methanol + Pyropheophorbide a  (cytosol)
   Genes: Bovatus_RS21670 [WP_032848697.1] or HMPREF1069_RS13910 or HMPREF1069_RS28785 or HMPREF1069_RS14255 or HMPREF1069_RS13965 or HMPREF1069_RS14055 or WP_004305254.1 or HMPREF1069_RS14250 or Bovatus_RS21615 [WP_004301576.1]

Lipoate metabolism
1. RE1944 (RE1944C), EC 2.3.1.65
   ATP + Lipoate <-> lipoyl-AMP(1-) + Diphosphate  (cytosol)
   Genes: HMPREF1069_RS07450

Isoquinoline alkaloid biosynthesis
1. (R)-reticuline:NADP+ oxidoreductase (RTCLNOR)
   1,2-Dehydroreticulinium + Nicotinamide adenine dinucleotide phosphate - reduced <-> Nicotinamide adenine dinucleotide phosphate + (R)-Reticuline  (cytosol)
   Genes: WP_004318106.1
2. S-Adenosyl-L-methionine:unsaturated-phospholipid methyltransferase (SALMMT)
   S-Adenosyl-L-methionine + Phospholipid olefinic fatty acid <-> S-Adenosyl-L-homocysteine + proton + Phospholipid methylene fatty acid  (cytosol)
   Genes: HMPREF1069_RS13495

Carbon fixation in photosynthetic organisms
1. Sedoheptulose 1,7-bisphosphate 1-phosphohydrolase (S17BPH)
   Water + Sedoheptulose 1,7-bisphosphate -> hydrogenphosphate + Sedoheptulose 7-phosphate  (cytosol)
   Genes: Bovatus_RS07645 [WP_004304183.1] or WP_004320889.1 or HMPREF1069_RS08165

D-Arginine and D-ornithine metabolism
1. D-threo-2,4-diaminopentanoate:NAD+ oxidoreductase (deaminating) (TDAPNTOR)
   2,4-Diaminopentanoate + Water + Nicotinamide adenine dinucleotide <-> 2-Amino-4-oxopentanoate + proton + Nicotinamide adenine dinucleotide - reduced + Ammonium  (cytosol)
   Genes: Bovatus_RS10015 [WP_004321792.1]
2. D-threo-2,4-diaminopentanoate:NADP+ oxidoreductase(phosphorylating) (TDAPOR)
   2,4-Diaminopentanoate + Water + Nicotinamide adenine dinucleotide phosphate <-> 2-Amino-4-oxopentanoate + proton + Nicotinamide adenine dinucleotide phosphate - reduced + Ammonium  (cytosol)
   Genes: Bovatus_RS10015 [WP_004321792.1]